Cardiolipin Biosynthesis CL(14:0/18:4(6Z,9Z,12Z,15Z)/18:0/18:0) (PW203021)

Organism: Homo sapiens
Category: Metabolic

Summary
Cardiolipin (CL) is an important component of the inner mitochondrial membrane where it constitutes about 20% of the total lipid composition. It is essential for the optimal function of numerous enzymes that are involved in mitochondrial energy metabolism (Wikipedia). Cardiolipin biosynthesis occurs mainly in the mitochondria, but there also exists an alternative synthesis route for CDP-diacylglycerol that takes place in the endoplasmic reticulum. This second route may supplement this pathway. All membrane-localized enzymes are coloured dark green in the image. First, dihydroxyacetone phosphate (or glycerone phosphate) from glycolysis is used by the cytosolic enzyme glycerol-3-phosphate dehydrogenase [NAD(+)] to synthesize sn-glycerol 3-phosphate. Second, the mitochondrial outer membrane enzyme glycerol-3-phosphate acyltransferase esterifies an acyl-group to the sn-1 position of sn-glycerol 3-phosphate to form 1-acyl-sn-glycerol 3-phosphate (lysophosphatidic acid or LPA). Third, the enzyme 1-acyl-sn-glycerol-3-phosphate acyltransferase converts LPA into phosphatidic acid (PA or 1,2-diacyl-sn-glycerol 3-phosphate) by esterifying an acyl-group to the sn-2 position of the glycerol backbone. PA is then transferred to the inner mitochondrial membrane to continue cardiolipin synthesis. Fourth, magnesium-dependent phosphatidate cytidylyltransferase catalyzes the conversion of PA into CDP-diacylglycerol. Fifth, CDP-diacylglycerol--glycerol-3-phosphate 3-phosphatidyltransferase synthesizes phosphatidylglycerophosphate (PGP). Sixth, phosphatidylglycerophosphatase and protein-tyrosine phosphatase dephosphorylates PGP to form phosphatidylglycerol (PG). Last, cardiolipin synthase catalyzes the synthesis of cardiolipin by transferring a phosphatidyl group from a second CDP-diacylglycerol to PG. It requires a divalent metal cation cofactor.

Proteins
Glycerol-3-phosphate dehydrogenase [NAD(+)], cytoplasmic (GPD1, P21695); 1-Acyl-sn-glycerol-3-phosphate acyltransferase epsilon (AGPAT5, Q9NUQ2); Phosphatidate cytidylyltransferase 2 (CDS2, O95674); CDP-diacylglycerol--glycerol-3-phosphate 3-phosphatidyltransferase, mitochondrial (PGS1, Q32NB8); Phosphatidylglycerophosphatase and protein-tyrosine phosphatase 1 (PTPMT1, Q8WUK0); Cardiolipin synthase (CRLS1, Q9UJA2); Glycerol-3-phosphate acyltransferase

Genes in the diagram
GPAM

Metabolites
CDP-DG(18:0/18:0); Coenzyme A; Cytidine monophosphate; Cytidine triphosphate; Dihydroxyacetone phosphate; Glycerol 3-phosphate; Hydrogen Ion; LysoPA(14:0/0:0); NAD; NADH; PA(14:0/18:4(6Z,9Z,12Z,15Z)); PG(16:0/16:0); Phosphate; Pyrophosphate; Stearidonoyl-CoA; Tetradecanoyl-CoA ; Water

Reactions among these elements
1. Dihydroxyacetone phosphate + NADH => Glycerol 3-phosphate + NAD; catalyst: Glycerol-3-phosphate dehydrogenase [NAD(+)], cytoplasmic (GPD1)
2. Tetradecanoyl-CoA  + Glycerol 3-phosphate => Coenzyme A + LysoPA(14:0/0:0); catalyst: Glycerol-3-phosphate acyltransferase (GPAM), glycerol-3-phosphate acyltransferase
3. LysoPA(14:0/0:0) + Stearidonoyl-CoA => Coenzyme A + PA(14:0/18:4(6Z,9Z,12Z,15Z)); catalyst: 1-Acyl-sn-glycerol-3-phosphate acyltransferase epsilon

References
PMID 16678169, PMID 21173190, PMID 22409430, PMID 16460752